One subsystem of AGORA2 Acinetobacter calcoaceticus TG19593, a genome-scale metabolic model of Acinetobacter calcoaceticus TG19593, version 2.01: 136 reactions and 48 genes (part 1 of 2).

1. 10-methyl-trans-undec-2-enoyl-ACPNAD+ oxidoreductase (A-specific), EC 1.3.1.9
   10-methyl-trans-undec-2-enoyl-ACP + H+ + NADH -> 10-methyl-undecanoyl-ACP + NAD+  (cytosol)
   Genes: B791_RS0108205
   MetaNetX MNXR27722

2. 10-methyl-undecanoyl-ACPmalonyl-[acyl-carrier-protein] C-acyltransferase (decarboxylating), EC 2.3.1.41
   10-methyl-undecanoyl-ACP + H+ + Malonyl-[acyl-carrier protein] -> 12-methyl-3-oxo-tridecanoyl-ACP + acyl carrier protein + CO2  (cytosol)
   Genes: unknown gene and B791_RS0100535
   MetaNetX MNXR47572

3. 12-methyl-3-oxo-tridecanoyl-ACPNADP+ oxidoreductase, EC 1.1.1.100
   12-methyl-3-oxo-tridecanoyl-ACP + H+ + NADPH <-> 12-methyl-3-hydroxy-tridecanoyl-ACP + NADP+  (cytosol)
   Genes: B791_RS0111855 or B791_RS0105285 or B791_RS0116390 or B791_RS0109725 or B791_RS0104725 or B791_RS0111785 or B791_RS0104930 or B791_RS0101955 or B791_RS0108005 or B791_RS0115335 or B791_RS0112415
   MetaNetX MNXR27700

4. Fatty-acyl-ACP synthase (n-C14:0ACP), reversed
   acyl carrier protein + CO2 + H2O + Myristoyl-ACP (n-C14:0ACP) + 2 NADP+ -> Dodecanoyl-ACP (n-C12:0ACP) + 3 H+ + Malonyl-[acyl-carrier protein] + 2 NADPH  (cytosol)
   MetaNetX MNXR55397

5. 3-oxoacyl-[acyl-carrier-protein] synthase (n-C14:0), EC 2.3.1.41
   Dodecanoyl-ACP (n-C12:0ACP) + H+ + Malonyl-[acyl-carrier protein] -> 3-Oxotetradecanoyl-[acyl-carrier protein] + acyl carrier protein + CO2  (cytosol)
   Genes: (unknown gene and B791_RS0100535) or B791_RS0116215
   MetaNetX MNXR81382

6. 3-oxoacyl-[acyl-carrier-protein] reductase (n-C14:0), EC 1.1.1.100
   3-Oxotetradecanoyl-[acyl-carrier protein] + H+ + NADPH <-> (R)-3-Hydroxytetradecanoyl-[acyl-carrier protein] + NADP+  (cytosol)
   Genes: B791_RS0116390 or B791_RS0111855 or B791_RS0105285 or B791_RS0109725 or B791_RS0104725 or B791_RS0111785 or B791_RS0104930 or B791_RS0112415 or B791_RS0108005 or B791_RS0115335 or B791_RS0101955
   MetaNetX MNXR68185

7. 3-hydroxyacyl-[acyl-carrier-protein] dehydratase (n-C14:0), EC 4.2.1.59
   (R)-3-Hydroxytetradecanoyl-[acyl-carrier protein] -> H2O + trans-Tetradec-2-enoyl-[acyl-carrier protein]  (cytosol)
   MetaNetX MNXR68170

8. enoyl-[acyl-carrier-protein] reductase (NADH) (n-C14:0), EC 1.3.1.9
   H+ + NADH + trans-Tetradec-2-enoyl-[acyl-carrier protein] -> Myristoyl-ACP (n-C14:0ACP) + NAD+  (cytosol)
   Genes: B791_RS0108205
   MetaNetX MNXR68773

9. 3-oxoacyl-[acyl-carrier-protein] synthase (n-C16:0), EC 2.3.1.41
   H+ + Malonyl-[acyl-carrier protein] + Myristoyl-ACP (n-C14:0ACP) -> 3-Oxohexadecanoyl-[acyl-carrier protein] + acyl carrier protein + CO2  (cytosol)
   Genes: (B791_RS0100535 and unknown gene) or B791_RS0116215
   MetaNetX MNXR81383

10. 3-oxoacyl-[acyl-carrier-protein] reductase (n-C16:0), EC 1.1.1.100
   3-Oxohexadecanoyl-[acyl-carrier protein] + H+ + NADPH <-> R-3-hydroxypalmitoyl-[acyl-carrier protein] + NADP+  (cytosol)
   Genes: B791_RS0104930 or B791_RS0115335 or B791_RS0108005 or B791_RS0112415 or B791_RS0101955 or B791_RS0116390 or B791_RS0105285 or B791_RS0111855 or B791_RS0111785 or B791_RS0104725 or B791_RS0109725
   MetaNetX MNXR68186

11. 3-oxoacyl-[acyl-carrier-protein] synthase (n-C10:0), EC 2.3.1.41
   H+ + Malonyl-[acyl-carrier protein] + Octanoyl-ACP (n-C8:0ACP) -> 3-Oxodecanoyl-[acyl-carrier protein] + acyl carrier protein + CO2  (cytosol)
   Genes: (B791_RS0100535 and unknown gene) or B791_RS0116215
   MetaNetX MNXR81380

12. 3-oxoacyl-[acyl-carrier-protein] reductase (n-C10:0), EC 1.1.1.100
   3-Oxodecanoyl-[acyl-carrier protein] + H+ + NADPH <-> (R)-3-Hydroxydecanoyl-[acyl-carrier protein] + NADP+  (cytosol)
   Genes: B791_RS0108005 or B791_RS0115335 or B791_RS0112415 or B791_RS0101955 or B791_RS0104930 or B791_RS0109725 or B791_RS0104725 or B791_RS0111785 or B791_RS0116390 or B791_RS0111855 or B791_RS0105285
   MetaNetX MNXR68183

13. 3-hydroxyacyl-[acyl-carrier-protein] dehydratase (n-C10:0), EC 4.2.1.59
   (R)-3-Hydroxydecanoyl-[acyl-carrier protein] -> H2O + trans-Dec-2-enoyl-[acyl-carrier protein]  (cytosol)
   MetaNetX MNXR68167

14. enoyl-[acyl-carrier-protein] reductase (NADH) (n-C10:0), EC 1.3.1.9
   H+ + NADH + trans-Dec-2-enoyl-[acyl-carrier protein] -> Decanoyl-ACP (n-C10:0ACP) + NAD+  (cytosol)
   Genes: B791_RS0108205
   MetaNetX MNXR68768

15. 3-oxoacyl-[acyl-carrier-protein] synthase (n-C12:0), EC 2.3.1.41
   Decanoyl-ACP (n-C10:0ACP) + H+ + Malonyl-[acyl-carrier protein] -> 3-Oxododecanoyl-[acyl-carrier protein] + acyl carrier protein + CO2  (cytosol)
   Genes: (B791_RS0100535 and unknown gene) or B791_RS0116215
   MetaNetX MNXR81381

16. 3-oxoacyl-[acyl-carrier-protein] reductase (n-C12:0), EC 1.1.1.100
   3-Oxododecanoyl-[acyl-carrier protein] + H+ + NADPH <-> (R)-3-Hydroxydodecanoyl-[acyl-carrier protein] + NADP+  (cytosol)
   Genes: B791_RS0109725 or B791_RS0104725 or B791_RS0111785 or B791_RS0116390 or B791_RS0111855 or B791_RS0105285 or B791_RS0108005 or B791_RS0115335 or B791_RS0112415 or B791_RS0101955 or B791_RS0104930
   MetaNetX MNXR68184

17. 3-hydroxyacyl-[acyl-carrier-protein] dehydratase (n-C12:0), EC 4.2.1.59
   (R)-3-Hydroxydodecanoyl-[acyl-carrier protein] -> H2O + trans-Dodec-2-enoyl-[acyl-carrier protein]  (cytosol)
   MetaNetX MNXR68168

18. enoyl-[acyl-carrier-protein] reductase (NADH) (n-C12:0), EC 1.3.1.9
   H+ + NADH + trans-Dodec-2-enoyl-[acyl-carrier protein] -> Dodecanoyl-ACP (n-C12:0ACP) + NAD+  (cytosol)
   Genes: B791_RS0108205
   MetaNetX MNXR68770

19. 10-methyl-dodecanoyl-ACPmalonyl-[acyl-carrier-protein] C-acyltransferase (decarboxylating), EC 2.3.1.41
   10-methyl-dodecanoyl-ACP + H+ + Malonyl-[acyl-carrier protein] -> 12-methyl-3-oxo-tetra-decanoyl-ACP + acyl carrier protein + CO2  (cytosol)
   Genes: B791_RS0100535 and unknown gene
   MetaNetX MNXR47558

20. 12-methyl-3-oxo-tetra-decanoyl-ACPNADP+ oxidoreductase, EC 1.1.1.100
   12-methyl-3-oxo-tetra-decanoyl-ACP + H+ + NADPH <-> 12-methyl-3-hydroxy-tetra-decanoyl-ACP + NADP+  (cytosol)
   Genes: B791_RS0111855 or B791_RS0105285 or B791_RS0116390 or B791_RS0111785 or B791_RS0104725 or B791_RS0109725 or B791_RS0104930 or B791_RS0101955 or B791_RS0108005 or B791_RS0115335 or B791_RS0112415
   MetaNetX MNXR27650

21. 12-methyl-3-hydroxy-tetra-decanoyl-ACP hydro-lyase, EC 4.2.1.59
   12-methyl-3-hydroxy-tetra-decanoyl-ACP -> 12-methyl-trans-tetra-dec-2-enoyl-ACP + H2O  (cytosol)
   MetaNetX MNXR27651

22. 12-methyl-trans-tetra-dec-2-enoyl-ACPNAD+ oxidoreductase (A-specific), EC 1.3.1.9
   12-methyl-trans-tetra-dec-2-enoyl-ACP + H+ + NADH -> 12-methyl-tetra-decanoyl-ACP + NAD+  (cytosol)
   Genes: B791_RS0108205
   MetaNetX MNXR27711

23. 12-methyl-tetra-decanoyl-ACPmalonyl-[acyl-carrier-protein] C-acyltransferase (decarboxylating), EC 2.3.1.41
   12-methyl-tetra-decanoyl-ACP + H+ + Malonyl-[acyl-carrier protein] -> 14-methyl-3-oxo-hexa-decanoyl-ACP + acyl carrier protein + CO2  (cytosol)
   Genes: B791_RS0100535 and unknown gene
   MetaNetX MNXR47559

24. 14-methyl-3-oxo-hexa-decanoyl-ACPNADP+ oxidoreductase, EC 1.1.1.100
   14-methyl-3-oxo-hexa-decanoyl-ACP + H+ + NADPH <-> 14-methyl-3-hydroxy-hexa-decanoyl-ACP + NADP+  (cytosol)
   Genes: B791_RS0105285 or B791_RS0111855 or B791_RS0116390 or B791_RS0104725 or B791_RS0109725 or B791_RS0111785 or B791_RS0104930 or B791_RS0101955 or B791_RS0112415 or B791_RS0108005 or B791_RS0115335
   MetaNetX MNXR27654

25. 14-methyl-3-hydroxy-hexa-decanoyl-ACP hydro-lyase, EC 4.2.1.59
   14-methyl-3-hydroxy-hexa-decanoyl-ACP -> 14-methyl-trans-hexa-dec-2-enoyl-ACP + H2O  (cytosol)
   MetaNetX MNXR27655

26. 14-methyl-trans-hexa-dec-2-enoyl-ACPNAD+ oxidoreductase (A-specific), EC 1.3.1.9
   14-methyl-trans-hexa-dec-2-enoyl-ACP + H+ + NADH -> 14-methyl-hexa-decanoyl-ACP + NAD+  (cytosol)
   Genes: B791_RS0108205
   MetaNetX MNXR27712

27. 11-methyl-dodecanoyl-ACPmalonyl-[acyl-carrier-protein] C-acyltransferase (decarboxylating), EC 2.3.1.41
   11-methyl-dodecanoyl-ACP + H+ + Malonyl-[acyl-carrier protein] -> 13-methyl-3-oxo-tetra-decanoyl-ACP + acyl carrier protein + CO2  (cytosol)
   Genes: unknown gene and B791_RS0100535
   MetaNetX MNXR47565

28. 13-methyl-3-oxo-tetra-decanoyl-ACPNADP+ oxidoreductase, EC 1.1.1.100
   13-methyl-3-oxo-tetra-decanoyl-ACP + H+ + NADPH <-> 13-methyl-3-hydroxy-tetra-decanoyl-ACP + NADP+  (cytosol)
   Genes: B791_RS0112415 or B791_RS0115335 or B791_RS0108005 or B791_RS0101955 or B791_RS0104930 or B791_RS0111785 or B791_RS0104725 or B791_RS0109725 or B791_RS0116390 or B791_RS0105285 or B791_RS0111855
   MetaNetX MNXR27675

29. 13-methyl-3-hydroxy-tetra-decanoyl-ACP hydro-lyase, EC 4.2.1.59
   13-methyl-3-hydroxy-tetra-decanoyl-ACP -> 13-methyl-trans-tetra-dec-2-enoyl-ACP + H2O  (cytosol)
   MetaNetX MNXR27676

30. 13-methyl-trans-tetra-dec-2-enoyl-ACPNAD+ oxidoreductase (A-specific), EC 1.3.1.9
   13-methyl-trans-tetra-dec-2-enoyl-ACP + H+ + NADH -> 13-methyl-tetra-decanoyl-ACP + NAD+  (cytosol)
   Genes: B791_RS0108205
   MetaNetX MNXR27717

31. 13-methyl-tetra-decanoyl-ACPmalonyl-[acyl-carrier-protein] C-acyltransferase (decarboxylating), EC 2.3.1.41
   13-methyl-tetra-decanoyl-ACP + H+ + Malonyl-[acyl-carrier protein] -> 15-methyl-3-oxo-hexa-decanoyl-ACP + acyl carrier protein + CO2  (cytosol)
   Genes: unknown gene and B791_RS0100535
   MetaNetX MNXR47566

32. 15-methyl-3-oxo-hexa-decanoyl-ACPNADP+ oxidoreductase, EC 1.1.1.100
   15-methyl-3-oxo-hexa-decanoyl-ACP + H+ + NADPH <-> 15-methyl-3-hydroxy-hexa-decanoyl-ACP + NADP+  (cytosol)
   Genes: B791_RS0116390 or B791_RS0105285 or B791_RS0111855 or B791_RS0109725 or B791_RS0111785 or B791_RS0104725 or B791_RS0104930 or B791_RS0115335 or B791_RS0108005 or B791_RS0112415 or B791_RS0101955
   MetaNetX MNXR27679

33. 15-methyl-3-hydroxy-hexa-decanoyl-ACP hydro-lyase, EC 4.2.1.59
   15-methyl-3-hydroxy-hexa-decanoyl-ACP -> 15-methyl-trans-hexa-dec-2-enoyl-ACP + H2O  (cytosol)
   MetaNetX MNXR27680

34. 15-methyl-trans-hexa-dec-2-enoyl-ACPNAD+ oxidoreductase (A-specific), EC 1.3.1.9
   15-methyl-trans-hexa-dec-2-enoyl-ACP + H+ + NADH -> 15-methyl-hexa-decanoyl-ACP + NAD+  (cytosol)
   Genes: B791_RS0108205
   MetaNetX MNXR27718

35. 12-methyl-tridecanoyl-ACPmalonyl-[acyl-carrier-protein] C-acyltransferase (decarboxylating), EC 2.3.1.41
   12-methyl-tridecanoyl-ACP + H+ + Malonyl-[acyl-carrier protein] -> 14-methyl-3-oxo-pentadecanoyl-ACP + acyl carrier protein + CO2  (cytosol)
   Genes: unknown gene and B791_RS0100535
   MetaNetX MNXR47573

36. 14-methyl-3-oxo-pentadecanoyl-ACPNADP+ oxidoreductase, EC 1.1.1.100
   14-methyl-3-oxo-pentadecanoyl-ACP + H+ + NADPH <-> 14-methyl-3-hydroxy-pentadecanoyl-ACP + NADP+  (cytosol)
   Genes: B791_RS0108005 or B791_RS0115335 or B791_RS0112415 or B791_RS0101955 or B791_RS0104930 or B791_RS0104725 or B791_RS0109725 or B791_RS0111785 or B791_RS0116390 or B791_RS0111855 or B791_RS0105285
   MetaNetX MNXR27704

37. 3-oxoacyl-[acyl-carrier-protein] synthase (n-C18:0), EC 2.3.1.41
   H+ + Malonyl-[acyl-carrier protein] + Palmitoyl-ACP (n-C16:0ACP) -> 3-Oxooctadecanoyl-[acyl-carrier protein] + acyl carrier protein + CO2  (cytosol)
   Genes: B791_RS0100535 and unknown gene
   MetaNetX MNXR79893

38. 3-oxoacyl-[acyl-carrier-protein] reductase (n-C18:0), EC 1.1.1.100
   3-Oxooctadecanoyl-[acyl-carrier protein] + H+ + NADPH <-> (R)-3-Hydroxyoctadecanoyl-[acyl-carrier protein] + NADP+  (cytosol)
   Genes: B791_RS0111855 or B791_RS0105285 or B791_RS0116390 or B791_RS0111785 or B791_RS0104725 or B791_RS0109725 or B791_RS0104930 or B791_RS0101955 or B791_RS0115335 or B791_RS0108005 or B791_RS0112415
   MetaNetX MNXR27735

39. 3-hydroxyacyl-[acyl-carrier-protein] dehydratase (n-C18:0), EC 4.2.1.59
   (R)-3-Hydroxyoctadecanoyl-[acyl-carrier protein] -> H2O + trans-octadec-2-enoyl-[acyl-carrier protein]  (cytosol)
   MetaNetX MNXR27736

40. enoyl-[acyl-carrier-protein] reductase (NADH) (n-C18:0), EC 1.3.1.9
   H+ + NADH + trans-octadec-2-enoyl-[acyl-carrier protein] -> NAD+ + Octadecanoyl-ACP (n-C18:0ACP)  (cytosol)
   Genes: B791_RS0108205
   MetaNetX MNXR27738

41. 2-methylpropionyl-ACPmalonyl-[acyl-carrier-protein] C-acyltransferase (decarboxylating), EC 2.3.1.41
   2-methylpropionyl-ACP,isobutyryl-ACP + H+ + Malonyl-[acyl-carrier protein] -> 4-methyl-3-oxo-pentanoyl-ACP + acyl carrier protein + CO2  (cytosol)
   Genes: unknown gene and B791_RS0100535
   MetaNetX MNXR47568

42. 4-methyl-3-oxo-pentanoyl-ACPNADP+ oxidoreductase, EC 1.1.1.100
   4-methyl-3-oxo-pentanoyl-ACP + H+ + NADPH <-> 4-methyl-3-hydroxy-pentanoyl-ACP + NADP+  (cytosol)
   Genes: B791_RS0104930 or B791_RS0101955 or B791_RS0108005 or B791_RS0115335 or B791_RS0112415 or B791_RS0105285 or B791_RS0111855 or B791_RS0116390 or B791_RS0104725 or B791_RS0109725 or B791_RS0111785
   MetaNetX MNXR27684

43. 3-methylbutanoyl-ACPmalonyl-[acyl-carrier-protein] C-acyltransferase (decarboxylating), EC 2.3.1.41
   3-methylbutanoyl-ACP,isovaleryl-ACP + H+ + Malonyl-[acyl-carrier protein] -> 5-methyl-3-oxo-hexanoyl-ACP + acyl carrier protein + CO2  (cytosol)
   Genes: unknown gene and B791_RS0100535
   MetaNetX MNXR47561

44. 5-methyl-3-oxo-hexanoyl-ACPNADP+ oxidoreductase, EC 1.1.1.100
   5-methyl-3-oxo-hexanoyl-ACP + H+ + NADPH <-> 5-methyl-3-hydroxy-hexanoyl-ACP + NADP+  (cytosol)
   Genes: B791_RS0116390 or B791_RS0105285 or B791_RS0111855 or B791_RS0104725 or B791_RS0109725 or B791_RS0111785 or B791_RS0104930 or B791_RS0112415 or B791_RS0115335 or B791_RS0108005 or B791_RS0101955
   MetaNetX MNXR27659

45. 5-methyl-3-hydroxy-hexanoyl-ACP hydro-lyase, EC 4.2.1.59
   5-methyl-3-hydroxy-hexanoyl-ACP -> 5-methyl-trans-hex-2-enoyl-ACP + H2O  (cytosol)
   MetaNetX MNXR27660

46. 5-methyl-trans-hex-2-enoyl-ACPNAD+ oxidoreductase (A-specific), EC 1.3.1.9
   5-methyl-trans-hex-2-enoyl-ACP + H+ + NADH -> 5-methyl-hexanoyl-ACP + NAD+  (cytosol)
   Genes: B791_RS0108205
   MetaNetX MNXR27713

47. 5-methyl-hexanoyl-ACPmalonyl-[acyl-carrier-protein] C-acyltransferase (decarboxylating), EC 2.3.1.41
   5-methyl-hexanoyl-ACP + H+ + Malonyl-[acyl-carrier protein] -> 7-methyl-3-oxo-octanoyl-ACP + acyl carrier protein + CO2  (cytosol)
   Genes: unknown gene and B791_RS0100535
   MetaNetX MNXR47562

48. 7-methyl-3-oxo-octanoyl-ACPNADP+ oxidoreductase, EC 1.1.1.100
   7-methyl-3-oxo-octanoyl-ACP + H+ + NADPH <-> 7-methyl-3-hydroxy-octanoyl-ACP + NADP+  (cytosol)
   Genes: B791_RS0116390 or B791_RS0111855 or B791_RS0105285 or B791_RS0111785 or B791_RS0104725 or B791_RS0109725 or B791_RS0104930 or B791_RS0108005 or B791_RS0115335 or B791_RS0112415 or B791_RS0101955
   MetaNetX MNXR27663

49. 7-methyl-3-hydroxy-octanoyl-ACP hydro-lyase, EC 4.2.1.59
   7-methyl-3-hydroxy-octanoyl-ACP -> 7-methyl-trans-oct-2-enoyl-ACP + H2O  (cytosol)
   MetaNetX MNXR27664

50. 7-methyl-trans-oct-2-enoyl-ACPNAD+ oxidoreductase (A-specific), EC 1.3.1.9
   7-methyl-trans-oct-2-enoyl-ACP + H+ + NADH -> 7-methyl-octanoyl-ACP + NAD+  (cytosol)
   Genes: B791_RS0108205
   MetaNetX MNXR27714

51. 7-methyl-octanoyl-ACPmalonyl-[acyl-carrier-protein] C-acyltransferase (decarboxylating), EC 2.3.1.41
   7-methyl-octanoyl-ACP + H+ + Malonyl-[acyl-carrier protein] -> 9-methyl-3-oxo-decanoyl-ACP + acyl carrier protein + CO2  (cytosol)
   Genes: unknown gene and B791_RS0100535
   MetaNetX MNXR47563

52. 9-methyl-3-oxo-decanoyl-ACPNADP+ oxidoreductase, EC 1.1.1.100
   9-methyl-3-oxo-decanoyl-ACP + H+ + NADPH <-> 9-methyl-3-hydroxy-decanoyl-ACP + NADP+  (cytosol)
   Genes: B791_RS0104930 or B791_RS0112415 or B791_RS0115335 or B791_RS0108005 or B791_RS0101955 or B791_RS0116390 or B791_RS0105285 or B791_RS0111855 or B791_RS0109725 or B791_RS0111785 or B791_RS0104725
   MetaNetX MNXR27667

53. 9-methyl-3-hydroxy-decanoyl-ACP hydro-lyase, EC 4.2.1.59
   9-methyl-3-hydroxy-decanoyl-ACP -> 9-methyl-trans-dec-2-enoyl-ACP + H2O  (cytosol)
   MetaNetX MNXR27668

54. 9-methyl-trans-dec-2-enoyl-ACPNAD+ oxidoreductase (A-specific), EC 1.3.1.9
   9-methyl-trans-dec-2-enoyl-ACP + H+ + NADH -> 9-methyl-decanoyl-ACP + NAD+  (cytosol)
   Genes: B791_RS0108205
   MetaNetX MNXR27715

55. 9-methyl-decanoyl-ACPmalonyl-[acyl-carrier-protein] C-acyltransferase (decarboxylating), EC 2.3.1.41
   9-methyl-decanoyl-ACP + H+ + Malonyl-[acyl-carrier protein] -> 11-methyl-3-oxo-dodecanoyl-ACP + acyl carrier protein + CO2  (cytosol)
   Genes: B791_RS0100535 and unknown gene
   MetaNetX MNXR47564

56. 11-methyl-3-oxo-dodecanoyl-ACPNADP+ oxidoreductase, EC 1.1.1.100
   11-methyl-3-oxo-dodecanoyl-ACP + H+ + NADPH <-> 11-methyl-3-hydroxy-dodecanoyl-ACP + NADP+  (cytosol)
   Genes: B791_RS0111855 or B791_RS0105285 or B791_RS0116390 or B791_RS0109725 or B791_RS0104725 or B791_RS0111785 or B791_RS0104930 or B791_RS0101955 or B791_RS0112415 or B791_RS0108005 or B791_RS0115335
   MetaNetX MNXR27671

57. 11-methyl-3-hydroxy-dodecanoyl-ACP hydro-lyase, EC 4.2.1.59
   11-methyl-3-hydroxy-dodecanoyl-ACP -> 11-methyl-trans-dodec-2-enoyl-ACP + H2O  (cytosol)
   MetaNetX MNXR27672

58. 11-methyl-trans-dodec-2-enoyl-ACPNAD+ oxidoreductase (A-specific), EC 1.3.1.9
   11-methyl-trans-dodec-2-enoyl-ACP + H+ + NADH -> 11-methyl-dodecanoyl-ACP + NAD+  (cytosol)
   Genes: B791_RS0108205
   MetaNetX MNXR27716

59. 4-methyl-3-oxo-hexanoyl-ACPmalonyl-[acyl-carrier-protein] C-acyltransferase (decarboxylating), EC 2.3.1.41
   2-methylbutanoyl-ACP,2-methylbutyryl-ACP + H+ + Malonyl-[acyl-carrier protein] -> 4-methyl-3-oxo-hexanoyl-ACP + acyl carrier protein + CO2  (cytosol)
   Genes: unknown gene and B791_RS0100535
   MetaNetX MNXR47554

60. 4-methyl-3-oxo-hexanoyl-ACPNADP+ oxidoreductase, EC 1.1.1.100
   4-methyl-3-oxo-hexanoyl-ACP + H+ + NADPH <-> 4-methyl-3-hydroxy-hexanoyl-ACP + NADP+  (cytosol)
   Genes: B791_RS0104725 or B791_RS0109725 or B791_RS0111785 or B791_RS0116390 or B791_RS0105285 or B791_RS0111855 or B791_RS0112415 or B791_RS0115335 or B791_RS0108005 or B791_RS0101955 or B791_RS0104930
   MetaNetX MNXR27634

61. 4-methyl-3-hydroxy-hexanoyl-ACP hydro-lyase, EC 4.2.1.59
   4-methyl-3-hydroxy-hexanoyl-ACP -> 4-methyl-trans-hex-2-enoyl-ACP + H2O  (cytosol)
   MetaNetX MNXR27635

62. 4-methyl-trans-hex-2-enoyl-ACPNAD+ oxidoreductase (A-specific), EC 1.3.1.9
   4-methyl-trans-hex-2-enoyl-ACP + H+ + NADH -> 4-methyl-hexanoyl-ACP + NAD+  (cytosol)
   Genes: B791_RS0108205
   MetaNetX MNXR27707

63. 4-methyl-hexanoyl-ACPmalonyl-[acyl-carrier-protein] C-acyltransferase (decarboxylating), EC 2.3.1.41
   4-methyl-hexanoyl-ACP + H+ + Malonyl-[acyl-carrier protein] -> 6-methyl-3-oxo-octanoyl-ACP + acyl carrier protein + CO2  (cytosol)
   Genes: unknown gene and B791_RS0100535
   MetaNetX MNXR47555

64. 6-methyl-3-oxo-octanoyl-ACPNADP+ oxidoreductase, EC 1.1.1.100
   6-methyl-3-oxo-octanoyl-ACP + H+ + NADPH <-> 6-methyl-3-hydroxy-octanoyl-ACP + NADP+  (cytosol)
   Genes: B791_RS0111785 or B791_RS0109725 or B791_RS0104725 or B791_RS0111855 or B791_RS0105285 or B791_RS0116390 or B791_RS0101955 or B791_RS0112415 or B791_RS0108005 or B791_RS0115335 or B791_RS0104930
   MetaNetX MNXR27638

65. 6-methyl-3-hydroxy-octanoyl-ACP hydro-lyase, EC 4.2.1.59
   6-methyl-3-hydroxy-octanoyl-ACP -> 6-methyl-trans-oct-2-enoyl-ACP + H2O  (cytosol)
   MetaNetX MNXR27639

66. 6-methyl-trans-oct-2-enoyl-ACPNAD+ oxidoreductase (A-specific), EC 1.3.1.9
   6-methyl-trans-oct-2-enoyl-ACP + H+ + NADH -> 6-methyl-octanoyl-ACP + NAD+  (cytosol)
   Genes: B791_RS0108205
   MetaNetX MNXR27708

67. 6-methyl-octanoyl-ACPmalonyl-[acyl-carrier-protein] C-acyltransferase (decarboxylating), EC 2.3.1.41
   6-methyl-octanoyl-ACP + H+ + Malonyl-[acyl-carrier protein] -> 8-methyl-3-oxo-decanoyl-ACP + acyl carrier protein + CO2  (cytosol)
   Genes: B791_RS0100535 and unknown gene
   MetaNetX MNXR47556

68. 8-methyl-3-oxo-decanoyl-ACPNADP+ oxidoreductase, EC 1.1.1.100
   8-methyl-3-oxo-decanoyl-ACP + H+ + NADPH <-> 8-methyl-3-hydroxy-decanoyl-ACP + NADP+  (cytosol)
   Genes: B791_RS0104930 or B791_RS0112415 or B791_RS0115335 or B791_RS0108005 or B791_RS0101955 or B791_RS0116390 or B791_RS0111855 or B791_RS0105285 or B791_RS0111785 or B791_RS0109725 or B791_RS0104725
   MetaNetX MNXR27642

69. 8-methyl-3-hydroxy-decanoyl-ACP hydro-lyase, EC 4.2.1.59
   8-methyl-3-hydroxy-decanoyl-ACP -> 8-methyl-trans-dec-2-enoyl-ACP + H2O  (cytosol)
   MetaNetX MNXR27643

70. 8-methyl-trans-dec-2-enoyl-ACPNAD+ oxidoreductase (A-specific), EC 1.3.1.9
   8-methyl-trans-dec-2-enoyl-ACP + H+ + NADH -> 8-methyl-decanoyl-ACP + NAD+  (cytosol)
   Genes: B791_RS0108205
   MetaNetX MNXR27709

71. 8-methyl-decanoyl-ACPmalonyl-[acyl-carrier-protein] C-acyltransferase (decarboxylating), EC 2.3.1.41
   8-methyl-decanoyl-ACP + H+ + Malonyl-[acyl-carrier protein] -> 10-methyl-3-oxo-dodecanoyl-ACP + acyl carrier protein + CO2  (cytosol)
   Genes: B791_RS0100535 and unknown gene
   MetaNetX MNXR47557

72. 10-methyl-3-oxo-dodecanoyl-ACPNADP+ oxidoreductase, EC 1.1.1.100
   10-methyl-3-oxo-dodecanoyl-ACP + H+ + NADPH <-> 10-methyl-3-hydroxy-dodecanoyl-ACP + NADP+  (cytosol)
   Genes: B791_RS0104930 or B791_RS0101955 or B791_RS0112415 or B791_RS0108005 or B791_RS0115335 or B791_RS0111855 or B791_RS0105285 or B791_RS0116390 or B791_RS0109725 or B791_RS0104725 or B791_RS0111785
   MetaNetX MNXR27646

Subsystem: Fatty acid synthesis